Transport [ce, erm] in Saccharomyces cerevisiae S288C
Subsystem of The Consensus Genome-Scale Metabolic Model of Yeast (hongzhonglu/digital_cell_course), a genome-scale metabolic model of Saccharomyces cerevisiae S288C. It holds 52 reactions and 1 gene.

1. 1-phosphatidyl-1D-myo-inositol (1-16:0, 2-16:1) transport, ER membrane-cell envelope (r_3869)
   1-phosphatidyl-1D-myo-inositol (1-16:0, 2-16:1) [endoplasmic reticulum membrane] <-> 1-phosphatidyl-1D-myo-inositol (1-16:0, 2-16:1) [cell envelope]

2. 1-phosphatidyl-1D-myo-inositol (1-16:1, 2-16:1) transport, ER membrane-cell envelope (r_3870)
   1-phosphatidyl-1D-myo-inositol (1-16:1, 2-16:1) [endoplasmic reticulum membrane] <-> 1-phosphatidyl-1D-myo-inositol (1-16:1, 2-16:1) [cell envelope]

3. 1-phosphatidyl-1D-myo-inositol (1-18:0, 2-16:1) transport, ER membrane-cell envelope (r_3871)
   1-phosphatidyl-1D-myo-inositol (1-18:0, 2-16:1) [endoplasmic reticulum membrane] <-> 1-phosphatidyl-1D-myo-inositol (1-18:0, 2-16:1) [cell envelope]

4. 1-phosphatidyl-1D-myo-inositol (1-18:1, 2-16:1) transport, ER membrane-cell envelope (r_3872)
   1-phosphatidyl-1D-myo-inositol (1-18:1, 2-16:1) [endoplasmic reticulum membrane] <-> 1-phosphatidyl-1D-myo-inositol (1-18:1, 2-16:1) [cell envelope]

5. 1-phosphatidyl-1D-myo-inositol (1-16:0, 2-18:1) transport, ER membrane-cell envelope (r_3873)
   1-phosphatidyl-1D-myo-inositol (1-16:0, 2-18:1) [endoplasmic reticulum membrane] <-> 1-phosphatidyl-1D-myo-inositol (1-16:0, 2-18:1) [cell envelope]

6. 1-phosphatidyl-1D-myo-inositol (1-16:1, 2-18:1) transport, ER membrane-cell envelope (r_3874)
   1-phosphatidyl-1D-myo-inositol (1-16:1, 2-18:1) [endoplasmic reticulum membrane] <-> 1-phosphatidyl-1D-myo-inositol (1-16:1, 2-18:1) [cell envelope]

7. 1-phosphatidyl-1D-myo-inositol (1-18:0, 2-18:1) transport, ER membrane-cell envelope (r_3875)
   1-phosphatidyl-1D-myo-inositol (1-18:0, 2-18:1) [endoplasmic reticulum membrane] <-> 1-phosphatidyl-1D-myo-inositol (1-18:0, 2-18:1) [cell envelope]

8. 1-phosphatidyl-1D-myo-inositol (1-18:1, 2-18:1) transport, ER membrane-cell envelope (r_3876)
   1-phosphatidyl-1D-myo-inositol (1-18:1, 2-18:1) [endoplasmic reticulum membrane] <-> 1-phosphatidyl-1D-myo-inositol (1-18:1, 2-18:1) [cell envelope]

9. phosphatidylcholine (1-16:0, 2-16:1) transport, ER membrane-cell envelope (r_3877)
   phosphatidylcholine (1-16:0, 2-16:1) [endoplasmic reticulum membrane] <-> phosphatidylcholine (1-16:0, 2-16:1) [cell envelope]

10. phosphatidylcholine (1-16:1, 2-16:1) transport, ER membrane-cell envelope (r_3878)
   phosphatidylcholine (1-16:1, 2-16:1) [endoplasmic reticulum membrane] <-> phosphatidylcholine (1-16:1, 2-16:1) [cell envelope]

11. phosphatidylcholine (1-18:0, 2-16:1) transport, ER membrane-cell envelope (r_3879)
   phosphatidylcholine (1-18:0, 2-16:1) [endoplasmic reticulum membrane] <-> phosphatidylcholine (1-18:0, 2-16:1) [cell envelope]

12. phosphatidylcholine (1-18:1, 2-16:1) transport, ER membrane-cell envelope (r_3880)
   phosphatidylcholine (1-18:1, 2-16:1) [endoplasmic reticulum membrane] <-> phosphatidylcholine (1-18:1, 2-16:1) [cell envelope]

13. phosphatidylcholine (1-16:0, 2-18:1) transport, ER membrane-cell envelope (r_3881)
   phosphatidylcholine (1-16:0, 2-18:1) [endoplasmic reticulum membrane] <-> phosphatidylcholine (1-16:0, 2-18:1) [cell envelope]

14. phosphatidylcholine (1-16:1, 2-18:1) transport, ER membrane-cell envelope (r_3882)
   phosphatidylcholine (1-16:1, 2-18:1) [endoplasmic reticulum membrane] <-> phosphatidylcholine (1-16:1, 2-18:1) [cell envelope]

15. phosphatidylcholine (1-18:0, 2-18:1) transport, ER membrane-cell envelope (r_3883)
   phosphatidylcholine (1-18:0, 2-18:1) [endoplasmic reticulum membrane] <-> phosphatidylcholine (1-18:0, 2-18:1) [cell envelope]

16. phosphatidylcholine (1-18:1, 2-18:1) transport, ER membrane-cell envelope (r_3884)
   phosphatidylcholine (1-18:1, 2-18:1) [endoplasmic reticulum membrane] <-> phosphatidylcholine (1-18:1, 2-18:1) [cell envelope]

17. phosphatidylethanolamine (1-16:0, 2-16:1) transport, ER membrane-cell envelope (r_3885)
   phosphatidylethanolamine (1-16:0, 2-16:1) [endoplasmic reticulum membrane] <-> phosphatidylethanolamine (1-16:0, 2-16:1) [cell envelope]
   Genes: DRS2

18. phosphatidylethanolamine (1-16:1, 2-16:1) transport, ER membrane-cell envelope (r_3886)
   phosphatidylethanolamine (1-16:1, 2-16:1) [endoplasmic reticulum membrane] <-> phosphatidylethanolamine (1-16:1, 2-16:1) [cell envelope]
   Genes: DRS2

19. phosphatidylethanolamine (1-18:0, 2-16:1) transport, ER membrane-cell envelope (r_3887)
   phosphatidylethanolamine (1-18:0, 2-16:1) [endoplasmic reticulum membrane] <-> phosphatidylethanolamine (1-18:0, 2-16:1) [cell envelope]
   Genes: DRS2

20. phosphatidylethanolamine (1-18:1, 2-16:1) transport, ER membrane-cell envelope (r_3888)
   phosphatidylethanolamine (1-18:1, 2-16:1) [endoplasmic reticulum membrane] <-> phosphatidylethanolamine (1-18:1, 2-16:1) [cell envelope]
   Genes: DRS2

21. phosphatidylethanolamine (1-16:0, 2-18:1) transport, ER membrane-cell envelope (r_3889)
   phosphatidylethanolamine (1-16:0, 2-18:1) [endoplasmic reticulum membrane] <-> phosphatidylethanolamine (1-16:0, 2-18:1) [cell envelope]
   Genes: DRS2

22. phosphatidylethanolamine (1-16:1, 2-18:1) transport, ER membrane-cell envelope (r_3890)
   phosphatidylethanolamine (1-16:1, 2-18:1) [endoplasmic reticulum membrane] <-> phosphatidylethanolamine (1-16:1, 2-18:1) [cell envelope]
   Genes: DRS2

23. phosphatidylethanolamine (1-18:0, 2-18:1) transport, ER membrane-cell envelope (r_3891)
   phosphatidylethanolamine (1-18:0, 2-18:1) [endoplasmic reticulum membrane] <-> phosphatidylethanolamine (1-18:0, 2-18:1) [cell envelope]
   Genes: DRS2

24. phosphatidylethanolamine (1-18:1, 2-18:1) transport, ER membrane-cell envelope (r_3892)
   phosphatidylethanolamine (1-18:1, 2-18:1) [endoplasmic reticulum membrane] <-> phosphatidylethanolamine (1-18:1, 2-18:1) [cell envelope]
   Genes: DRS2

25. lignoceric acid transport, cell envelope-ER membrane (r_3901)
   lignoceric acid [cell envelope] <-> lignoceric acid [endoplasmic reticulum membrane]

26. cerotic acid transport, cell envelope-ER membrane (r_3902)
   cerotic acid [cell envelope] <-> cerotic acid [endoplasmic reticulum membrane]

27. phosphatidate (1-16:0, 2-16:1) transport, cell envelope-ER membrane (r_3903)
   phosphatidate (1-16:0, 2-16:1) [cell envelope] <-> phosphatidate (1-16:0, 2-16:1) [endoplasmic reticulum membrane]

28. phosphatidate (1-16:1, 2-16:1) transport, cell envelope-ER membrane (r_3904)
   phosphatidate (1-16:1, 2-16:1) [cell envelope] <-> phosphatidate (1-16:1, 2-16:1) [endoplasmic reticulum membrane]

29. phosphatidate (1-18:0, 2-16:1) transport, cell envelope-ER membrane (r_3905)
   phosphatidate (1-18:0, 2-16:1) [cell envelope] <-> phosphatidate (1-18:0, 2-16:1) [endoplasmic reticulum membrane]

30. phosphatidate (1-18:1, 2-16:1) transport, cell envelope-ER membrane (r_3906)
   phosphatidate (1-18:1, 2-16:1) [cell envelope] <-> phosphatidate (1-18:1, 2-16:1) [endoplasmic reticulum membrane]

31. phosphatidate (1-16:0, 2-18:1) transport, cell envelope-ER membrane (r_3907)
   phosphatidate (1-16:0, 2-18:1) [cell envelope] <-> phosphatidate (1-16:0, 2-18:1) [endoplasmic reticulum membrane]

32. phosphatidate (1-16:1, 2-18:1) transport, cell envelope-ER membrane (r_3908)
   phosphatidate (1-16:1, 2-18:1) [cell envelope] <-> phosphatidate (1-16:1, 2-18:1) [endoplasmic reticulum membrane]

33. phosphatidate (1-18:0, 2-18:1) transport, cell envelope-ER membrane (r_3909)
   phosphatidate (1-18:0, 2-18:1) [cell envelope] <-> phosphatidate (1-18:0, 2-18:1) [endoplasmic reticulum membrane]

34. phosphatidate (1-18:1, 2-18:1) transport, cell envelope-ER membrane (r_3910)
   phosphatidate (1-18:1, 2-18:1) [cell envelope] <-> phosphatidate (1-18:1, 2-18:1) [endoplasmic reticulum membrane]

35. 1-phosphatidyl-1D-myo-inositol 4-phosphate (1-16:0, 2-16:1) transport, cell envelope-ER membrane (r_3911)
   1-phosphatidyl-1D-myo-inositol 4-phosphate (1-16:0, 2-16:1) [cell envelope] <-> 1-phosphatidyl-1D-myo-inositol 4-phosphate (1-16:0, 2-16:1) [endoplasmic reticulum membrane]

36. 1-phosphatidyl-1D-myo-inositol 4-phosphate (1-16:1, 2-16:1) transport, cell envelope-ER membrane (r_3912)
   1-phosphatidyl-1D-myo-inositol 4-phosphate (1-16:1, 2-16:1) [cell envelope] <-> 1-phosphatidyl-1D-myo-inositol 4-phosphate (1-16:1, 2-16:1) [endoplasmic reticulum membrane]

37. 1-phosphatidyl-1D-myo-inositol 4-phosphate (1-18:0, 2-16:1) transport, cell envelope-ER membrane (r_3913)
   1-phosphatidyl-1D-myo-inositol 4-phosphate (1-18:0, 2-16:1) [cell envelope] <-> 1-phosphatidyl-1D-myo-inositol 4-phosphate (1-18:0, 2-16:1) [endoplasmic reticulum membrane]

38. 1-phosphatidyl-1D-myo-inositol 4-phosphate (1-18:1, 2-16:1) transport, cell envelope-ER membrane (r_3914)
   1-phosphatidyl-1D-myo-inositol 4-phosphate (1-18:1, 2-16:1) [cell envelope] <-> 1-phosphatidyl-1D-myo-inositol 4-phosphate (1-18:1, 2-16:1) [endoplasmic reticulum membrane]

39. 1-phosphatidyl-1D-myo-inositol 4-phosphate (1-16:0, 2-18:1) transport, cell envelope-ER membrane (r_3915)
   1-phosphatidyl-1D-myo-inositol 4-phosphate (1-16:0, 2-18:1) [cell envelope] <-> 1-phosphatidyl-1D-myo-inositol 4-phosphate (1-16:0, 2-18:1) [endoplasmic reticulum membrane]

40. 1-phosphatidyl-1D-myo-inositol 4-phosphate (1-16:1, 2-18:1) transport, cell envelope-ER membrane (r_3916)
   1-phosphatidyl-1D-myo-inositol 4-phosphate (1-16:1, 2-18:1) [cell envelope] <-> 1-phosphatidyl-1D-myo-inositol 4-phosphate (1-16:1, 2-18:1) [endoplasmic reticulum membrane]

41. 1-phosphatidyl-1D-myo-inositol 4-phosphate (1-18:0, 2-18:1) transport, cell envelope-ER membrane (r_3917)
   1-phosphatidyl-1D-myo-inositol 4-phosphate (1-18:0, 2-18:1) [cell envelope] <-> 1-phosphatidyl-1D-myo-inositol 4-phosphate (1-18:0, 2-18:1) [endoplasmic reticulum membrane]

42. 1-phosphatidyl-1D-myo-inositol 4-phosphate (1-18:1, 2-18:1) transport, cell envelope-ER membrane (r_3918)
   1-phosphatidyl-1D-myo-inositol 4-phosphate (1-18:1, 2-18:1) [cell envelope] <-> 1-phosphatidyl-1D-myo-inositol 4-phosphate (1-18:1, 2-18:1) [endoplasmic reticulum membrane]

43. 1-phosphatidyl-1D-myo-inositol 4,5-bisphosphate (1-16:0, 2-16:1) transport, cell envelope-ER membrane (r_3919)
   1-phosphatidyl-1D-myo-inositol 4,5-bisphosphate (1-16:0, 2-16:1) [cell envelope] <-> 1-phosphatidyl-1D-myo-inositol 4,5-bisphosphate (1-16:0, 2-16:1) [endoplasmic reticulum membrane]

44. 1-phosphatidyl-1D-myo-inositol 4,5-bisphosphate (1-16:1, 2-16:1) transport, cell envelope-ER membrane (r_3920)
   1-phosphatidyl-1D-myo-inositol 4,5-bisphosphate (1-16:1, 2-16:1) [cell envelope] <-> 1-phosphatidyl-1D-myo-inositol 4,5-bisphosphate (1-16:1, 2-16:1) [endoplasmic reticulum membrane]

45. 1-phosphatidyl-1D-myo-inositol 4,5-bisphosphate (1-18:0, 2-16:1) transport, cell envelope-ER membrane (r_3921)
   1-phosphatidyl-1D-myo-inositol 4,5-bisphosphate (1-18:0, 2-16:1) [cell envelope] <-> 1-phosphatidyl-1D-myo-inositol 4,5-bisphosphate (1-18:0, 2-16:1) [endoplasmic reticulum membrane]

46. 1-phosphatidyl-1D-myo-inositol 4,5-bisphosphate (1-18:1, 2-16:1) transport, cell envelope-ER membrane (r_3922)
   1-phosphatidyl-1D-myo-inositol 4,5-bisphosphate (1-18:1, 2-16:1) [cell envelope] <-> 1-phosphatidyl-1D-myo-inositol 4,5-bisphosphate (1-18:1, 2-16:1) [endoplasmic reticulum membrane]

47. 1-phosphatidyl-1D-myo-inositol 4,5-bisphosphate (1-16:0, 2-18:1) transport, cell envelope-ER membrane (r_3923)
   1-phosphatidyl-1D-myo-inositol 4,5-bisphosphate (1-16:0, 2-18:1) [cell envelope] <-> 1-phosphatidyl-1D-myo-inositol 4,5-bisphosphate (1-16:0, 2-18:1) [endoplasmic reticulum membrane]

48. 1-phosphatidyl-1D-myo-inositol 4,5-bisphosphate (1-16:1, 2-18:1) transport, cell envelope-ER membrane (r_3924)
   1-phosphatidyl-1D-myo-inositol 4,5-bisphosphate (1-16:1, 2-18:1) [cell envelope] <-> 1-phosphatidyl-1D-myo-inositol 4,5-bisphosphate (1-16:1, 2-18:1) [endoplasmic reticulum membrane]

49. 1-phosphatidyl-1D-myo-inositol 4,5-bisphosphate (1-18:0, 2-18:1) transport, cell envelope-ER membrane (r_3925)
   1-phosphatidyl-1D-myo-inositol 4,5-bisphosphate (1-18:0, 2-18:1) [cell envelope] <-> 1-phosphatidyl-1D-myo-inositol 4,5-bisphosphate (1-18:0, 2-18:1) [endoplasmic reticulum membrane]

50. 1-phosphatidyl-1D-myo-inositol 4,5-bisphosphate (1-18:1, 2-18:1) transport, cell envelope-ER membrane (r_3926)
   1-phosphatidyl-1D-myo-inositol 4,5-bisphosphate (1-18:1, 2-18:1) [cell envelope] <-> 1-phosphatidyl-1D-myo-inositol 4,5-bisphosphate (1-18:1, 2-18:1) [endoplasmic reticulum membrane]

51. zymosteryl palmitoleate transport, ER membrane-cell envelope (r_3927)
   zymosteryl palmitoleate [endoplasmic reticulum membrane] <-> zymosteryl palmitoleate [cell envelope]

52. zymosteryl oleate transport, ER membrane-cell envelope (r_3928)
   zymosteryl oleate [endoplasmic reticulum membrane] <-> zymosteryl oleate [cell envelope]